One subsystem of bin48.fa_assembly.RAST.mdl (vicru93/Community-scale-metabolic-modelling-in-AD), a genome-scale metabolic model of an organism or community that the file does not name: 32 reactions and 27 genes.
The model file names no subsystems; reactions are grouped by the subsystem or pathway that their identifiers have in BiGG, VMH, KEGG or MetaCyc, so a group may be only a fragment of its pathway.

1. (3R)-3-Hydroxybutanoyl-[acyl-carrier-protein] hydro-lyase, EC 2.3.1.86, 4.2.1.61, 4.2.1.58, 2.3.1.85, 4.2.1.59
   (R)-3-Hydroxyoctanoyl-[acyl-carrier protein] ⇌ H2O + (2E)-Octenoyl-[acp]  (cytosol)
   Genes: bin48.fa_assembly.RAST.CDS.2024 and bin48.fa_assembly.RAST.CDS.2024_mRNA
   KEGG R04537; MetaNetX MNXR94888

2. Octanoyl-[acyl-carrier protein]:malonyl-CoA C-acyltransferase(decarboxylating, oxoacyl- and enoyl-reducing), EC 2.3.1.86, 1.3.1.9
   NADH + H+ + (2E)-Octenoyl-[acp] → NAD + Octanoyl-ACP  (cytosol)
   KEGG R04958; MetaNetX MNXR109249

3. Octanoyl-[acyl-carrier protein]:malonyl-[acyl-carrier-protein] C-acyltransferase (decarboxylating), EC 2.3.1.41, 2.3.1.86, 2.3.1.180, 2.3.1.179, 2.3.1.85
   Octanoyl-ACP + Malonyl-acyl-carrierprotein- → CO2 + 3-oxodecanoyl-acp + ACP  (cytosol)
   Genes: (bin48.fa_assembly.RAST.CDS.709 and bin48.fa_assembly.RAST.CDS.709_mRNA) or (bin48.fa_assembly.RAST.CDS.2049 and bin48.fa_assembly.RAST.CDS.2049_mRNA)
   KEGG R04960; MetaNetX MNXR109251

4. (3R)-3-Hydroxydecanoyl-[acyl-carrier-protein]:NADP+ oxidoreductase, EC 2.3.1.85, 2.3.1.86, 1.1.1.100
   NADP + (R)-3-Hydroxydecanoyl-[acyl-carrier protein] ⇌ NADPH + H+ + 3-oxodecanoyl-acp  (cytosol)
   Genes: bin48.fa_assembly.RAST.CDS.762
   KEGG R04534; MetaNetX MNXR94941

5. [Acyl-carrier-protein] acetyltransferase
   CoA + H+ + hexadecanoyl-acp ⇌ Palmitoyl-CoA + ACP  (cytosol)
   Genes: bin48.fa_assembly.RAST.CDS.1668 and bin48.fa_assembly.RAST.CDS.1668_mRNA
   KEGG R10700; MetaNetX MNXR114020

6. Malonyl-CoA:[acyl-carrier-protein] S-malonyltransferase, EC 2.3.1.85, 2.3.1.86, 2.3.1.39
   H+ + Malonyl-CoA + ACP ⇌ CoA + Malonyl-acyl-carrierprotein-  (cytosol)
   Genes: bin48.fa_assembly.RAST.CDS.1668_mRNA and bin48.fa_assembly.RAST.CDS.2050 and bin48.fa_assembly.RAST.CDS.1668 and bin48.fa_assembly.RAST.CDS.2050_mRNA
   Rhea 41795; KEGG R01626; MetaNetX MNXR101421

7. butyryl-[acyl-carrier protein]:malonyl-[acyl-carrier-protein] C-acyltransferase (decarboxylating), EC 2.3.1.41, 2.3.1.86, 2.3.1.180, 2.3.1.179, 2.3.1.85
   Butyryl-ACP + Malonyl-acyl-carrierprotein- → CO2 + 3-Oxohexanoyl-[acp] + ACP  (cytosol)
   Genes: (bin48.fa_assembly.RAST.CDS.709 and bin48.fa_assembly.RAST.CDS.709_mRNA) or (bin48.fa_assembly.RAST.CDS.2049 and bin48.fa_assembly.RAST.CDS.2049_mRNA)
   Rhea 42251; KEGG R04952; MetaNetX MNXR109245

8. (3R)-3-Hydroxyhexanoyl-[acyl-carrier-protein]:NADP+ oxidoreductase, EC 2.3.1.85, 2.3.1.86, 1.1.1.100
   NADP + D-3-Hydroxyhexanoyl-[acp] ⇌ NADPH + 3-Oxohexanoyl-[acp]  (cytosol)
   Genes: bin48.fa_assembly.RAST.CDS.762
   KEGG R04953; MetaNetX MNXR94952, MNXR122847

9. acetyl-CoA:[acyl-carrier-protein] S-acetyltransferase, EC 2.3.1.86, 2.3.1.180, 2.3.1.179, 2.3.1.38, 2.3.1.85
   Acetyl-CoA + ACP ⇌ CoA + Acetyl-ACP  (cytosol)
   Genes: bin48.fa_assembly.RAST.CDS.2050 and bin48.fa_assembly.RAST.CDS.2050_mRNA
   KEGG R01624; MetaNetX MNXR95376

10. Acyl-[acyl-carrier-protein]:malonyl-[acyl-carrier-protein] C-acyltransferase (decarboxylating), EC 2.3.1.41, 2.3.1.86, 2.3.1.180, 2.3.1.179, 2.3.1.85
   Malonyl-acyl-carrierprotein- + Acetyl-ACP → CO2 + Acetoacetyl-ACP + ACP  (cytosol)
   Genes: (bin48.fa_assembly.RAST.CDS.709 and bin48.fa_assembly.RAST.CDS.709_mRNA) or (bin48.fa_assembly.RAST.CDS.2049 and bin48.fa_assembly.RAST.CDS.2049_mRNA)
   KEGG R04355; MetaNetX MNXR100912

11. (3R)-3-Hydroxybutanoyl-[acyl-carrier protein]:NADP+ oxidoreductase, EC 2.3.1.85, 2.3.1.86, 1.1.1.100
   NADP + (R)-3-Hydroxybutanoyl-[acyl-carrier protein] ⇌ NADPH + Acetoacetyl-ACP  (cytosol)
   Genes: bin48.fa_assembly.RAST.CDS.762
   KEGG R04533; MetaNetX MNXR94951

12. hexanoyl-[acyl-carrier protein]:malonyl-[acyl-carrier-protein] C-acyltransferase (decarboxylating), EC 2.3.1.41, 2.3.1.86, 2.3.1.180, 2.3.1.179, 2.3.1.85
   H+ + Hexanoyl-ACP + Malonyl-acyl-carrierprotein- → CO2 + 3-oxooctanoyl-acp + ACP  (cytosol)
   Genes: (bin48.fa_assembly.RAST.CDS.709 and bin48.fa_assembly.RAST.CDS.709_mRNA) or (bin48.fa_assembly.RAST.CDS.2049 and bin48.fa_assembly.RAST.CDS.2049_mRNA)
   KEGG R04957; MetaNetX MNXR109248

13. (3R)-3-Hydroxyoctanoyl-[acyl-carrier-protein]:NADP+ oxidoreductase, EC 2.3.1.85, 2.3.1.86, 1.1.1.100
   NADP + (R)-3-Hydroxyoctanoyl-[acyl-carrier protein] ⇌ NADPH + H+ + 3-oxooctanoyl-acp  (cytosol)
   Genes: bin48.fa_assembly.RAST.CDS.762
   KEGG R04536; MetaNetX MNXR94953

14. FabH, EC 2.3.1.180
   Acetyl-CoA + Malonyl-acyl-carrierprotein- → CoA + CO2 + Acetoacetyl-ACP  (cytosol)
   Genes: bin48.fa_assembly.RAST.CDS.709
   Rhea 12081, 12083; KEGG R10707; MetaNetX MNXR100913

15. Decanoyl-[acyl-carrier protein]:malonyl-[acyl-carrier-protein] C-acyltransferase (decarboxylating), EC 2.3.1.41, 2.3.1.86, 2.3.1.180, 2.3.1.179, 2.3.1.85
   Decanoyl-ACP + Malonyl-acyl-carrierprotein- → CO2 + 3-oxododecanoyl-acp + ACP  (cytosol)
   Genes: (bin48.fa_assembly.RAST.CDS.709 and bin48.fa_assembly.RAST.CDS.709_mRNA) or (bin48.fa_assembly.RAST.CDS.2049 and bin48.fa_assembly.RAST.CDS.2049_mRNA)
   KEGG R04963; MetaNetX MNXR109254

16. (3R)-3-Hydroxydodecanoyl-[acyl-carrier-protein]:NADP+ oxidoreductase, EC 2.3.1.85, 2.3.1.86, 1.1.1.100
   NADP + D-3-Hydroxydodecanoyl-[acp] ⇌ NADPH + 3-oxododecanoyl-acp  (cytosol)
   Genes: bin48.fa_assembly.RAST.CDS.762
   KEGG R04964; MetaNetX MNXR122850, MNXR94942

17. dodecanoyl-[acyl-carrier-protein]:malonyl-[acyl-carrier-protein] C-acyltransferase (decarboxylating), EC 2.3.1.41, 2.3.1.86, 2.3.1.180, 2.3.1.179, 2.3.1.85
   Dodecanoyl-ACP + Malonyl-acyl-carrierprotein- → CO2 + 3-oxotetradecanoyl-acp + ACP  (cytosol)
   Genes: (bin48.fa_assembly.RAST.CDS.709 and bin48.fa_assembly.RAST.CDS.709_mRNA) or (bin48.fa_assembly.RAST.CDS.2049 and bin48.fa_assembly.RAST.CDS.2049_mRNA)
   KEGG R04726; MetaNetX MNXR109082

18. (3R)-3-Hydroxytetradecanoyl-[acyl-carrier-protein]:NADP+ oxidoreductase, EC 2.3.1.85, 2.3.1.86, 1.1.1.100
   NADP + HMA ⇌ NADPH + 3-oxotetradecanoyl-acp  (cytosol)
   Genes: bin48.fa_assembly.RAST.CDS.762
   KEGG R04566; MetaNetX MNXR94944

19. Tetradecanoyl-[acyl-carrier protein]:malonyl-[acyl-carrier-protein] C-acyltransferase (decarboxylating), EC 2.3.1.41, 2.3.1.86, 2.3.1.180, 2.3.1.179, 2.3.1.85
   Myristoyl-ACP + Malonyl-acyl-carrierprotein- → CO2 + 3-oxohexadecanoyl-acp + ACP  (cytosol)
   Genes: (bin48.fa_assembly.RAST.CDS.709 and bin48.fa_assembly.RAST.CDS.709_mRNA) or (bin48.fa_assembly.RAST.CDS.2049 and bin48.fa_assembly.RAST.CDS.2049_mRNA)
   KEGG R04968; MetaNetX MNXR109257

20. (3R)-3-Hydroxypalmitoyl-[acyl-carrier-protein]:NADP+ oxidoreductase, EC 2.3.1.85, 2.3.1.86, 1.1.1.100
   NADP + R-3-hydroxypalmitoyl-acyl-carrierprotein- ⇌ NADPH + 3-oxohexadecanoyl-acp  (cytosol)
   Genes: bin48.fa_assembly.RAST.CDS.762
   KEGG R04543; MetaNetX MNXR94946

21. (3R)-3-Hydroxybutanoyl-[acyl-carrier-protein] hydro-lyase, EC 4.2.1.58
   (R)-3-Hydroxybutanoyl-[acyl-carrier protein] ⇌ H2O + But-2-enoyl-[acyl-carrier protein]  (cytosol)
   Genes: bin48.fa_assembly.RAST.CDS.2024 and bin48.fa_assembly.RAST.CDS.2024_mRNA
   KEGG R04428; MetaNetX MNXR94886

22. Butyryl-[acyl-carrier protein]:malonyl-CoA C-acyltransferase(decarboxylating, oxoacyl- and enoyl-reducing), EC 2.3.1.86, 1.3.1.9
   NADH + 2 H+ + But-2-enoyl-[acyl-carrier protein] → NAD + Butyryl-ACP  (cytosol)
   KEGG R04429; MetaNetX MNXR108883

23. (3R)-3-Hydroxypalmitoyl-[acyl-carrier-protein] hydro-lyase, EC 2.3.1.85, 4.2.1.59, 2.3.1.86, 4.2.1.61
   HMA ⇌ H2O + (2E)-Tetradecenoyl-[acp]  (cytosol)
   Genes: bin48.fa_assembly.RAST.CDS.2024 and bin48.fa_assembly.RAST.CDS.2024_mRNA
   KEGG R04568; MetaNetX MNXR94879

24. (3R)-3-Hydroxybutanoyl-[acyl-carrier-protein] hydro-lyase, EC 4.2.1.58, 2.3.1.85, 4.2.1.59, 2.3.1.86
   D-3-Hydroxyhexanoyl-[acp] ⇌ H2O + (2E)-Hexenoyl-[acp]  (cytosol)
   Genes: bin48.fa_assembly.RAST.CDS.2024 and bin48.fa_assembly.RAST.CDS.2024_mRNA
   KEGG R04954; MetaNetX MNXR122848, MNXR94887

25. Hexanoyl-[acyl-carrier protein]:oxoacyl- and enoyl-reducing and thioester-hydrolysing), EC 1.3.1.39, 2.3.1.85, 1.3.1.10
   NADPH + H+ + (2E)-Hexenoyl-[acp] → NADP + Hexanoyl-ACP  (cytosol)
   KEGG R04956; MetaNetX MNXR109247

26. Palmitate:CoA ligase (AMP-forming), EC 6.2.1.3
   ATP + CoA + Palmitate → PPi + AMP + H+ + Palmitoyl-CoA  (cytosol)
   Genes: bin48.fa_assembly.RAST.CDS.1711 and bin48.fa_assembly.RAST.CDS.2054 and bin48.fa_assembly.RAST.CDS.1529_mRNA and bin48.fa_assembly.RAST.CDS.912 and bin48.fa_assembly.RAST.CDS.1422_mRNA and bin48.fa_assembly.RAST.CDS.1711_mRNA and bin48.fa_assembly.RAST.CDS.342 and bin48.fa_assembly.RAST.CDS.1032_mRNA and bin48.fa_assembly.RAST.CDS.2054_mRNA and bin48.fa_assembly.RAST.CDS.342_mRNA and bin48.fa_assembly.RAST.CDS.1529 and bin48.fa_assembly.RAST.CDS.1422 and bin48.fa_assembly.RAST.CDS.1032 and bin48.fa_assembly.RAST.CDS.912_mRNA
   Rhea 30754; KEGG R01280; MetaNetX MNXR99153

27. (3R)-3-Hydroxybutanoyl-[acyl-carrier-protein] hydro-lyase, EC 2.3.1.86, 4.2.1.61, 4.2.1.60, 4.2.1.58, 2.3.1.85, 4.2.1.59
   D-3-Hydroxydodecanoyl-[acp] ⇌ H2O + (2E)-Dodecenoyl-[acp]  (cytosol)
   Genes: bin48.fa_assembly.RAST.CDS.2024 and bin48.fa_assembly.RAST.CDS.2024_mRNA
   KEGG R04965; MetaNetX MNXR94877, MNXR122851

28. Dodecanoyl-[acyl-carrier protein]:malonyl-CoA C-acyltransferase(decarboxylating, oxoacyl- and enoyl-reducing), EC 2.3.1.86, 1.3.1.9
   NADH + 2 H+ + (2E)-Dodecenoyl-[acp] → NAD + Dodecanoyl-ACP  (cytosol)
   KEGG R04724; MetaNetX MNXR109080

29. Acetyl-CoA:carbon-dioxide ligase (ADP-forming), EC 6.4.1.2
   ATP + Acetyl-CoA + H2CO3 → ADP + Phosphate + H+ + Malonyl-CoA  (cytosol)
   Genes: bin48.fa_assembly.RAST.CDS.260 or bin48.fa_assembly.RAST.CDS.1586 or bin48.fa_assembly.RAST.CDS.1586
   Rhea 11309, 11311; KEGG R00742; MetaNetX MNXR95219

30. (3R)-3-Hydroxypalmitoyl-[acyl-carrier-protein] hydro-lyase, EC 2.3.1.85, 2.3.1.86, 4.2.1.61
   R-3-hydroxypalmitoyl-acyl-carrierprotein- ⇌ H2O + (2E)-Hexadecenoyl-[acp]  (cytosol)
   Genes: bin48.fa_assembly.RAST.CDS.2024 and bin48.fa_assembly.RAST.CDS.2024_mRNA
   KEGG R04544; MetaNetX MNXR94881

31. (3R)-3-Hydroxybutanoyl-[acyl-carrier-protein] hydro-lyase, EC 2.3.1.86, 4.2.1.61, 4.2.1.60, 4.2.1.58, 2.3.1.85
   (R)-3-Hydroxydecanoyl-[acyl-carrier protein] ⇌ H2O + H+ + (2E)-Decenoyl-[acp]  (cytosol)
   Genes: bin48.fa_assembly.RAST.CDS.2024 and bin48.fa_assembly.RAST.CDS.2024_mRNA
   KEGG R04535; MetaNetX MNXR94876

32. Decanoyl-[acyl-carrier protein]:malonyl-CoA C-acyltransferase(decarboxylating, oxoacyl- and enoyl-reducing), EC 2.3.1.86, 1.3.1.9
   NADH + 2 H+ + (2E)-Decenoyl-[acp] → NAD + Decanoyl-ACP  (cytosol)
   KEGG R04961; MetaNetX MNXR109252

Subsystem: Fatty acid biosynthesis